De Novo Triacylglycerol Biosynthesis TG(18:3(9Z,12Z,15Z)/20:3(8Z,11Z,14Z)/18:4(6Z,9Z,12Z,15Z)) (SMP0159620)

Organism: Bos taurus
Category: Metabolite Pathway / Metabolic
Propagated by homology from SMP0033386

Summary:
A triglyceride (TG, triacylglycerol, TAG, or triacylglyceride) is an ester derived from glycerol and three fatty acids. Triglycerides are the main constituents of body fat in humans and other animals, as well as vegetable fat. They are also present in the blood to enable the bidirectional transference of adipose fat and blood glucose from the liver, and are a major component of human skin oils. (Wikipedia) De novo biosynthesis of triglycerides is also known as the phosphatidic acid pathway, and it is mainly associated with the liver and adipose tissue. All membrane-localized enzymes are coloured dark green in the image. First, dihydroxyacetone phosphate (or glycerone phosphate) from glycolysis is used by the cytosolic enzyme glycerol-3-phosphate dehydrogenase [NAD(+)] to synthesize sn-glycerol 3-phosphate. Second, the mitochondrial outer membrane enzyme glycerol-3-phosphate acyltransferase esterifies an acyl-group to the sn-1 position of sn-glycerol 3-phosphate to form 1-acyl-sn-glycerol 3-phosphate (lysophosphatidic acid or LPA). The next three steps are localized to the endoplasmic reticulum membrane. The enzyme 1-acyl-sn-glycerol-3-phosphate acyltransferase converts LPA into phosphatidic acid (1,2-diacyl-sn-glycerol 3-phosphate) by esterifying an acyl-group to the sn-2 position of the glycerol backbone. Next, magnesium-dependent phosphatidate phosphatase catalyzes the conversion of phosphatidic acid into diacylglycerol. Last, the enzyme diacylglycerol O-acyltransferase synthesizes triacylglycerol from diacylglycerol and a fatty acyl-CoA.

Reactions among these elements:
1. Dihydroxyacetone phosphate + NADH => Glycerol 3-phosphate + NAD; enzyme: Glycerol-3-phosphate dehydrogenase [NAD(+)], cytoplasmic (GPD1)
2. α-Linolenoyl-CoA + Glycerol 3-phosphate => Coenzyme A + LysoPA(18:3(9Z,12Z,15Z)/0:0); enzyme: Glycerol-3-phosphate acyltransferase (GNPAT)
3. LysoPA(18:3(9Z,12Z,15Z)/0:0) + Dihomo-γ-Linolenoyl-CoA => Coenzyme A + PA(18:3(9Z,12Z,15Z)/20:3(8Z,11Z,14Z)); enzyme: 1-Acyl-sn-glycerol-3-phosphate acyltransferase (AGPAT1)
4. PA(18:3(9Z,12Z,15Z)/20:3(8Z,11Z,14Z)) + Water => DG(18:3(9Z,12Z,15Z)/20:3(8Z,11Z,14Z)/0:0) + Phosphate; enzyme: Phosphatidate phosphatase
5. DG(18:3(9Z,12Z,15Z)/20:3(8Z,11Z,14Z)/0:0) + Stearidonoyl-CoA => TG(18:3(9Z,12Z,15Z)/20:3(8Z,11Z,14Z)/18:4(6Z,9Z,12Z,15Z)) + Coenzyme A; enzyme: Diacylglycerol O-acyltransferase

Proteins:
Glycerol-3-phosphate dehydrogenase [NAD(+)], cytoplasmic (GPD1, Q5EA88)

Metabolites:
Coenzyme A; DG(18:3(9Z,12Z,15Z)/20:3(8Z,11Z,14Z)/0:0); Dihomo-γ-Linolenoyl-CoA; Dihydroxyacetone phosphate; Glycerol 3-phosphate; Hydrogen Ion; LysoPA(18:3(9Z,12Z,15Z)/0:0); NAD; NADH; PA(18:3(9Z,12Z,15Z)/20:3(8Z,11Z,14Z)); Phosphate; Stearidonoyl-CoA; TG(18:3(9Z,12Z,15Z)/20:3(8Z,11Z,14Z)/18:4(6Z,9Z,12Z,15Z)); Water; α-Linolenoyl-CoA

References:
PMID 16305752, PMID 16276094, PMID 11860120, PMID 19393038, PMID 11827942, PMID 12077321